B_vulgatus (behzadk/ParaGEM): Exchange and demand reactions
Organism: an organism or community that the file does not name
150 reactions.

Boundary reactions, extracellular space, both ways: D-Glucose; H2O; 2',3'-Cyclic AMP; 2',3'-Cyclic CMP; 2',3'-Cyclic GMP; 2',3'-Cyclic UMP; H+; 2-Phosphoglycolate; L-Leucine; L-Alanine; Chloride; L-Arabinose; 4-Aminobutanoate; Acetaldehyde; Acetate; Choline; Phosphate; Adenosine; Inosine; Ammonium; Adenine; L-Malate; L-Asparagine; D-Alanine; L-Glutamine; L-Arginine; Cys-Gly; Maltose; Maltotriose; Starch n=1200 repeat units (300 repeat units amylose, 900 repeat units amylopectin, corresponds to potatoe starch); Amylose (n=300 repeat units, alpha-1,4-glc); D Arabinose; Fe3+; L-Aspartate; Arsenite; Arsenate; Potassium; L-Proline; Methanol; Butyrate (n-C4:0); Calcium; Cellulose (n=6 repeating units); Choline sulfate; Citrate; L-Citrulline; Magnesium; Mn2+; Co2+; Zinc; Succinate; Formate; CO2; Cu2+; L-Glutamate; Cytidine; Deoxyadenosine; Deoxyinosine; Decanoate (n-C10:0); Deoxycytidine; Deoxyguanosine; Dihydroxyacetone; D-Lactate; Deoxyribose; Deoxyuridine; Phosphoethanolamine KDO(2)-lipid (A); D-Galacturonate; Hexadecanoate (n-C16:0); Tetradecanoate (n-C14:0); Ethanol; H2; Fe2+; Enterochelin; Fe-enterobactin; D-Fructuronate; L-Fucose; Fumarate; Sn-Glycero-3-phosphoethanolamine; D-Galactose; Beta D-Galactose; Galactitol; D-Glucosamine; Reduced glutathione; D-Glucuronate; Beta-1,3/1,4-glucan (Barley, n=6, Glc beta1->3,4 Glc); Beta-1,3/1,4-glucan (Barley, n=4, Glc beta1->3,4 Glc); Glycerol 3-phosphate; Glycolate; Glycogen (n=1500 repeat units) (glc alpha 1,4/6 glc); Glycerol; Guanosine; Oxidized glutathione; Hydrogen peroxide; Guanine; Hydrogen sulfide; 4-Hydroxyphenylacetate; Myo-Inositol; KDO(2)-lipid IV(A); Alpha L Arabinan; Lactose; L-alanine-L-glutamate; L-Lactate; Laminaribiose; Laminarin (n=30 repeat units, beta -1,3 glc); L-Lyxose; Maltohexaose; Maltotetraose; Mannotetraose; Melibiose; L-Methionine; L-Methionine Sulfoxide; L-methionine-R-sulfoxide; Undecaprenyl-diphospho-N-acetylmuramoyl-(N-acetylglucosamine)-L-ala-D-glu-meso-2,6-diaminopimeloyl-D-ala-D-ala; Nitrous oxide; Nitrite; Nitrate; Nitric oxide; Uridine; Octanoate (n-C8:0); Phenylacetic acid; (R)-Pantothenate; Propionate (n-C3:0); L-Prolinylglycine; Pullulan (n=1200 repeat units, alpha-1,4 and alph-1,6 bounds); Pyruvate; Sulfate; L-Valine; Raffinose; Ribitol; Spermidine; D-Ribose; L-Rhamnose; D-Sorbitol; Sulfur; D-tartrate; Thymidine; Tmp; Toluene; Trehalose; Xanthine; Xanthosine; Xylan (12 backbone units, 3 glcur side chain); Xylan (4 backbone units, 1 glcur side chain); Xylan (8 backbone units, 2 glcur side chain); Xylotriose; D-Xylose; Xylobiose.

Boundary reactions, cytosol, leaves the system: 4-Hydroxy-benzyl alcohol; 5'-deoxyribose; 4-hydroxy-5-methyl-3(2H)-furanone; Lipoate (protein bound).